Primary amine metabolism in Escherichia coli DEC4F
Subsystem of AGORA2 Escherichia coli DEC4F, a genome-scale metabolic model of Escherichia coli DEC4F, version 2.01. It holds 3 reactions and 4 genes.

1. Octopamine hydro-lyase (deaminating) (OPMNHL)
   p-Hydroxyphenylethanolamine <=> (4-hydroxyphenyl)acetaldehyde + Ammonium  (cytosol)
   Genes: BC56_RS11655 or WP_000174589.1

2. NADH:trimethylamine-N-oxide oxidoreductase, irreversible (FTMAORi)
   FAD + H2O + trimethylamine => FADH2 + H+ + Trimethylamine N-oxide  (cytosol)
   Genes: BC56_RS19420 or BC56_RS13900

3. NADH:trimethylamine-N-oxide oxidorductase, irreversible (NTMAORi)
   2 H+ + NADH + Trimethylamine N-oxide => H2O + NAD+ + trimethylamine  (cytosol)
   Genes: BC56_RS19420 or BC56_RS13900